2702.147 (emmamglass/Gardnerella_Pangenome): Valine, leucine and isoleucine biosynthesis
Organism: Gardnerella vaginalis
3 reactions and 3 genes.
The model file names no subsystems; reactions are grouped by the subsystem or pathway that their identifiers have in BiGG, VMH, KEGG or MetaCyc, so a group may be only a fragment of its pathway.
Gene identifiers with a prefix, such as gva:HMPREF0424_0819, appear to be sequence matches in KEGG and can belong to other species.

- Pyruvate + L-Valine ⇌ L-Alanine + 3-Methyl-2-oxobutanoate in the cytosol. Valine--Pyruvate Aminotransferase (EC 2.6.1.66), encoded by gva:HMPREF0424_0819 or gva:HMPREF0424_1311.
- Pyruvate + H+ + 2-Oxobutyrate ⇌ CO2 + 2-Aceto-2-hydroxybutanoate in the cytosol. Acetolactate Synthase (EC 2.2.1.6), encoded by gva:HMPREF0424_1043.
- 2 Pyruvate + H+ → CO2 + (2S)-2-hydroxy-2-methyl-3-oxobutanoate in the cytosol. (S)-2-acetolactate pyruvate-lyase (carboxylating) (EC 2.2.1.6, 4.1.3.18), encoded by gva:HMPREF0424_1043.

Genes: gva:HMPREF0424_0819, gva:HMPREF0424_1311, gva:HMPREF0424_1043